Cardiolipin Biosynthesis CL(i-12:0/a-13:0/a-21:0/i-15:0) (SMP0049527, PW050435)

Organism: Homo sapiens
Category: Metabolite Pathway / Disease

Reactions
1. NADH + Dihydroxyacetone phosphate + Hydrogen Ion => NAD + Glycerol 3-phosphate; enzyme: Glycerol-3-phosphate dehydrogenase [NAD(+)], cytoplasmic (GPD1)
2. Isododecanoyl-CoA + Glycerol 3-phosphate => Coenzyme A + LPA(i-12:0/0:0); enzyme: Glycerol-3-phosphate acyltransferase 1, mitochondrial (GPAM)
3. LPA(i-12:0/0:0) + Anteisotridecanoyl-CoA => Coenzyme A + PA(i-12:0/a-13:0); enzyme: 1-acyl-sn-glycerol-3-phosphate acyltransferase epsilon (AGPAT5)
4. Cytidine triphosphate + PA(i-12:0/a-13:0) => CDP-DG(i-12:0/a-13:0) + Pyrophosphate; enzyme: Phosphatidate cytidylyltransferase 2 (CDS2); EC 2.7.7.41
5. CDP-DG(i-12:0/a-13:0) + Glycerol 3-phosphate => Cytidine monophosphate + PGP(i-12:0/a-13:0); enzyme: CDP-diacylglycerol--glycerol-3-phosphate 3-phosphatidyltransferase, mitochondrial (PGS1); EC 2.7.8.5
6. Water + PGP(i-12:0/a-13:0) => PG(i-12:0/a-13:0) + Phosphate; enzyme: Phosphatidylglycerophosphatase and protein-tyrosine phosphatase 1 (PTPMT1)
7. PG(i-12:0/a-13:0) + CDP-DG(a-21:0/i-15:0) => Cytidine monophosphate + CL(i-12:0/a-13:0/a-21:0/i-15:0); enzyme: Cardiolipin synthase (CRLS1)

Linked pathways
Glycolysis via Dihydroxyacetone phosphate

Proteins
Phosphatidate cytidylyltransferase 2 (CDS2, O95674); Cardiolipin synthase (CRLS1, Q9UJA2); CDP-diacylglycerol--glycerol-3-phosphate 3-phosphatidyltransferase, mitochondrial (PGS1, Q32NB8); Glycerol-3-phosphate acyltransferase 1, mitochondrial (GPAM, Q9HCL2); Glycerol-3-phosphate dehydrogenase [NAD(+)], cytoplasmic (GPD1, P21695); Phosphatidylglycerophosphatase and protein-tyrosine phosphatase 1 (PTPMT1, Q8WUK0); 1-acyl-sn-glycerol-3-phosphate acyltransferase epsilon (AGPAT5, Q9NUQ2)

Metabolites
Anteisotridecanoyl-CoA; CDP-DG(a-21:0/i-15:0); CDP-DG(i-12:0/a-13:0); CL(i-12:0/a-13:0/a-21:0/i-15:0); Coenzyme A; Cytidine monophosphate; Cytidine triphosphate; Dihydroxyacetone phosphate; Glycerol 3-phosphate; Hydrogen Ion; Isododecanoyl-CoA; LPA(i-12:0/0:0); NAD; NADH; PA(i-12:0/a-13:0); PG(i-12:0/a-13:0); PGP(i-12:0/a-13:0); Phosphate; Pyrophosphate; Water

Summary
Cardiolipin (CL) is an important component of the inner mitochondrial membrane where it constitutes about 20% of the total lipid composition. It is essential for the optimal function of numerous enzymes that are involved in mitochondrial energy metabolism. (Wikipedia) Cardiolipin biosynthesis occurs mainly in the mitochondria, but there also exists an alternative synthesis route for CDP-diacylglycerol that takes place in the endoplasmic reticulum. This second route may supplement this pathway. All membrane-localized enzymes are coloured dark green in the image. First, dihydroxyacetone phosphate (or glycerone phosphate) from glycolysis is used by the cytosolic enzyme glycerol-3-phosphate dehydrogenase [NAD(+)] to synthesize sn-glycerol 3-phosphate. Second, the mitochondrial outer membrane enzyme glycerol-3-phosphate acyltransferase esterifies an acyl-group to the sn-1 position of sn-glycerol 3-phosphate to form 1-acyl-sn-glycerol 3-phosphate (lysophosphatidic acid or LPA). Third, the enzyme 1-acyl-sn-glycerol-3-phosphate acyltransferase converts LPA into phosphatidic acid (PA or 1,2-diacyl-sn-glycerol 3-phosphate) by esterifying an acyl-group to the sn-2 position of the glycerol backbone. PA is then transferred to the inner mitochondrial membrane to continue cardiolipin synthesis. Fourth, magnesium-dependent phosphatidate cytidylyltransferase catalyzes the conversion of PA into CDP-diacylglycerol. Fifth, CDP-diacylglycerol--glycerol-3-phosphate 3-phosphatidyltransferase synthesizes phosphatidylglycerophosphate (PGP). Sixth, phosphatidylglycerophosphatase and protein-tyrosine phosphatase dephosphorylates PGP to form phosphatidylglycerol (PG). Last, cardiolipin synthase catalyzes the synthesis of cardiolipin by transferring a phosphatidyl group from a second CDP-diacylglycerol to PG. It requires a divalent metal cation cofactor. Newly synthesized cardiolipins undergo remodeling, a process carried out by the enzyme tafazzin. A mutated tafazzin gene disrupts this post-synthetic remodeling and causes Barth syndrome (BTHS), an X-linked human disease (PMID: 16973164). BTHS patients seem to lack acyl specificity and consequently, many potential cardiolipin species can exist (PMID: 16226238).

References
PMID 16678169, PMID 21173190, PMID 22409430, PMID 18238778, PMID 16460752, PMID 24549054, PMID 7772607, PMID 14702039, PMID 17974005